One subsystem of output_orthofinder_from_UTI89 (PaulineGHG/aucomana), a genome-scale metabolic model of an organism or community that the file does not name: 3 reactions and 5 genes.

1. 1-acyl-sn-glycerol-3-phosphate acyltransferase
   an acyl-[acyl-carrier protein] + a 1-acyl-sn-glycerol 3-phosphate => a 1,2-diacyl-sn-glycerol 3-phosphate + a soluble [acyl-carrier protein]  (cytosol)
   Genes: (LF82_1672) or (LF82_3400)

2. phosphatidate cytidylyltransferase
   H+ + CTP + a 1,2-diacyl-sn-glycerol 3-phosphate => a CDP-diacylglycerol + diphosphate  (cytosol)
   Genes: (LF82_3553) or (LF82_0284)

3. glycerol-3-phosphate dehydrogenase (NAD+)
   glycerone phosphate + NAD(P)H + H+ => sn-glycerol 3-phosphate + NAD(P)+  (cytosol)
   Genes: LF82_0919

Genes: LF82_1672, LF82_3400, LF82_3553, LF82_0284, LF82_0919

Subsystem: CDP-diacylglycerol biosynthesis III